One subsystem of AGORA2 Salmonella enterica subsp enterica serovar Enteritidis str 561362 1 1, a genome-scale metabolic model of Salmonella enterica subsp enterica serovar Enteritidis str 561362 1 1, version 2.01: 13 reactions and 12 genes.

- 5-amino-1-(5-phospho-D-ribosyl)imidazole-4-carboxylate + proton => 5-amino-1-(5-phospho-D-ribosyl)imidazole + Carbon dioxide in the cytosol. 5aizc decarboxylase (EC 4.1.1.21), encoded by (SEEE6211_RS45195 and SEEE6211_RS45190) or SEEE6211_RS45195 or SEEE6211_RS45190.
- Adenosine + Water + proton => Inosine + Ammonium in the cytosol. Adenosine Deaminase (EC 3.5.4.4), encoded by SEEE6211_RS40765.
- Inosine + hydrogenphosphate <=> Hypoxanthine + alpha-D-Ribose 1-phosphate in the cytosol. Purine-Nucleoside Phosphorylase (Inosine) (EC 2.4.2.1, 2.4.2.15), encoded by SEEE6211_RS40335 or SEEE6211_RS31555.
- Deoxyinosine + hydrogenphosphate <=> 2-Deoxy-D-ribose 1-phosphate + Hypoxanthine in the cytosol. Purine-Nucleoside Phosphorylase (Deoxyinosine) (EC 2.4.2.1, 2.4.2.4), encoded by SEEE6211_RS40335 or SEEE6211_RS31555.
- 2-deoxyadenosine + hydrogenphosphate <=> 2-Deoxy-D-ribose 1-phosphate + Adenine in the cytosol. Purine-Nucleoside Phosphorylase (Deoxyadenosine) (EC 2.4.2.1), encoded by SEEE6211_RS40335 or SEEE6211_RS31555.
- Deoxyguanosine + hydrogenphosphate <=> 2-Deoxy-D-ribose 1-phosphate + Guanine in the cytosol. Purine-Nucleoside Phosphorylase (Deoxyguanosine) (EC 2.4.2.1, 2.4.2.4), encoded by SEEE6211_RS40335 or SEEE6211_RS31555.
- Guanosine + hydrogenphosphate <=> Guanine + alpha-D-Ribose 1-phosphate in the cytosol. Purine-Nucleoside Phosphorylase (Guanosine) (EC 2.4.2.1, 2.4.2.15), encoded by SEEE6211_RS40335 or SEEE6211_RS31555.
- Adenosine + Water => Adenine + D-ribose in the cytosol. adenosine hydrolase (EC 3.2.2.8), encoded by SEEE6211_RS40715.
- Allantoin + Water => allantoate + proton in the cytosol. allantoinase (EC 3.5.2.5), encoded by SEEE6211_RS45240.
- Water + IMP => Inosine + hydrogenphosphate in the cytosol. 5-Nucleotidase (IMP) (EC 3.1.3.5, 3.1.3.99), encoded by SEEE6211_RS24585 or SEEE6211_RS40620.
- Nicotinamide adenine dinucleotide + (-)-Ureidoglycolate => proton + Nicotinamide adenine dinucleotide - reduced + Oxalureate in the cytosol. ureidoglycolate dehydrogenase (EC 1.1.1.154), encoded by SEEE6211_RS45215.
- Nicotinamide adenine dinucleotide phosphate + (-)-Ureidoglycolate <=> proton + Nicotinamide adenine dinucleotide phosphate - reduced + Oxalureate in the cytosol. (S)-urdglyc[c]:nad[c]P+ oxidoreductase (EC 1.1.1.154), encoded by SEEE6211_RS45215.
- 5-Phospho-alpha-D-ribose 1-diphosphate + Xanthine => Diphosphate + Xanthosine 5-phosphate in the cytosol. xanthine phosphoribosyltransferase (EC 2.4.2.22, 2.4.2.8), encoded by SEEE6211_RS25985 or SEEE6211_RS46250.

Subsystem: Purine catabolism